MetaCyc:L-glutamate degradation IV in an organism or community that the file does not name
Subsystem of Model Exported from COBRA Toolbox (emilpaulitz/PCM), a genome-scale metabolic model of an organism or community that the file does not name. It holds 4 reactions.

1. L-glutamate 1-carboxy-lyase (4-aminobutanoate-forming) (R00261)
   Glutamate + H+, proton → 4-Aminobutanoate + CO2, carbon dioxide  (chloroplast)
   Note: Evidence and GPR from Uniprot or BRENDA

2. 4-aminobutanoate:2-oxoglutarate aminotransferase (R01648)
   alpha-Ketoglutarate, 2-Oxoglutarate + H+, proton + 4-Aminobutanoate → Glutamate + Succinate semialdehyde  (chloroplast)
   Note: Evidence and GPR from Uniprot or BRENDA

3. 4-aminobutanoate:2-oxoglutarate aminotransferase (reversible) (R01648_REV)
   Glutamate + Succinate semialdehyde → alpha-Ketoglutarate, 2-Oxoglutarate + H+, proton + 4-Aminobutanoate  (chloroplast)
   Note: Evidence and GPR from Uniprot or BRENDA

4. succinate-semialdehyde:NAD+ oxidoreductase (R00713)
   H2O, water + Succinate semialdehyde + NAD+ → NADH + Succinate + H+, proton  (chloroplast)
   Note: Evidence and GPR from Uniprot or BRENDA